1101 (emmaatlls/git_repository_emma): Aromatic Compounds Degradation, B Ketoadipate pathway
Organism: an organism or community that the file does not name
9 reactions and 11 genes.
The model file names no subsystems; reactions are grouped by the subsystem or pathway that their identifiers have in BiGG, VMH, KEGG or MetaCyc, so a group may be only a fragment of its pathway.

1. 4 hydroxybenzoate NADPHoxygen oxidoreductase  3 hydroxylating, EC 1.14.13.2, 1.14.13.33
   4-Hydroxybenzoate + H+ + NADPH + O2 → 3,4-Dihydroxybenzoate + H2O + NADP+  (cytosol)
   Genes: HAOEBK_02143

2. Protocatechuate 3 4 dioxygenase, EC 1.13.11.3
   3,4-Dihydroxybenzoate + O2 → Cis,cis-Butadiene-1,2,4-tricarboxylate + 2 H+  (cytosol)
   Genes: HAOEBK_02148 and HAOEBK_02149

3. 3 carboxy cis cis muconate cycloisomerase, EC 5.5.1.2
   Cis,cis-Butadiene-1,2,4-tricarboxylate + H+ → 4-Carboxymuconolactone  (cytosol)
   Genes: HAOEBK_02150

4. 4-CARBOXYMUCONOLACTONE-DECARBOXYLASE-RXN, EC 4.1.1.44
   4-Carboxymuconolactone + H+ → 5-Oxo-4,5-dihydrofuran-2-acetate + CO2  (cytosol)
   Genes: HAOEBK_02147

5. 3-oxoadipate enol-lactone hydrolase, EC 3.1.1.24
   5-Oxo-4,5-dihydrofuran-2-acetate + H2O → 3-Oxoadipate + H+  (cytosol)
   Genes: HAOEBK_02146

6. 3-oxoadipate CoA-transferase, EC 2.8.3.6
   3-Oxoadipate + Succinyl-CoA → 3-Oxoadipyl-CoA + Succinate  (cytosol)
   Genes: HAOEBK_02138 and HAOEBK_02139

7. Dehydroshikimate dehydratase, EC 4.2.1.118
   3-Dehydroshikimate → 3,4-Dihydroxybenzoate + H2O  (cytosol)
   Genes: HAOEBK_01883

8. VanillinNAD oxidoreductase, EC 1.2.1.67
   H2O + NAD+ + Vanillin → 2 H+ + NADH + Vanillate  (cytosol)
   Genes: HAOEBK_02162

9. Vanillateoxygen oxidoreductase  demethylating, EC 1.14.13.82
   H+ + NADH + O2 + Vanillate → 3,4-Dihydroxybenzoate + Formaldehyde + H2O + NAD+  (cytosol)
   Genes: HAOEBK_01278

Genes: HAOEBK_02138, HAOEBK_02139, HAOEBK_02147, HAOEBK_02143, HAOEBK_01883, HAOEBK_02150, HAOEBK_02146, HAOEBK_02148, HAOEBK_02149, HAOEBK_02162, HAOEBK_01278